Pathway: Metabolic pathways - Lagopus muta (rock ptarmigan) (part 5 of 13)
KEGG pathway lmut01100
Organism: Lagopus muta (rock ptarmigan) (Eukaryotes > Animals > Birds > Galliformes)
Genes are placed on KEGG's reference pathway by orthology. The organism may not use every step.

GDP-L-Fuc biosynthesis, GDP-Man => GDP-L-Fuc (module M01016, complete in this genome):
(1) GDP-mannose <=> GDP-4-dehydro-6-deoxy-D-mannose. GDP-mannose <=> GDP-4-dehydro-6-deoxy-D-mannose + H2O (R00888, EC 4.2.1.47). Catalysed by GDPmannose 4,6-dehydratase: GMDS (125690596).
(2) GDP-4-dehydro-6-deoxy-D-mannose <=> GDP-L-fucose. GDP-L-fucose + NADP+ <=> GDP-4-dehydro-6-deoxy-D-mannose + NADPH + H+ (R05692, EC 1.1.1.271). Catalysed by GDP-L-fucose synthase: GFUS (125690481).

GDP-L-Fuc biosynthesis, L-Fuc => GDP-L-Fuc (module M01001, complete in this genome):
(1) L-Fucose <=> L-Fucose 1-phosphate. ATP + L-Fucose <=> ADP + L-Fucose 1-phosphate (R03161, EC 2.7.1.52). Catalysed by fucokinase: FCSK (125699061).
(2) L-Fucose 1-phosphate <=> GDP-L-fucose. GTP + L-Fucose 1-phosphate <=> Diphosphate + GDP-L-fucose (R01951, EC 2.7.7.30). Catalysed by fucose-1-phosphate guanylyltransferase: FPGT (125692982).

Bile acid biosynthesis, cholesterol => cholate/chenodeoxycholate (module M00104, partly present):
(1) Cholesterol <=> 7alpha-Hydroxycholesterol. Cholesterol + Oxygen + [Reduced NADPH---hemoprotein reductase] <=> 7alpha-Hydroxycholesterol + [Oxidized NADPH---hemoprotein reductase] + H2O (R01463, EC 1.14.14.23). Catalysed by cholesterol 7alpha-monooxygenase: 125691037.
(2) 7alpha-Hydroxycholesterol <=> 7alpha-Hydroxycholest-4-en-3-one. 7alpha-Hydroxycholesterol + NAD+ <=> 7alpha-Hydroxycholest-4-en-3-one + NADH + H+ (R04263, EC 1.1.1.181). Catalysed by cholest-5-ene-3beta,7alpha-diol 3beta-dehydrogenase: 125702934.
(3) 7alpha-Hydroxycholest-4-en-3-one <=> 4-Cholesten-7alpha,12alpha-diol-3-one. 7alpha-Hydroxycholest-4-en-3-one + [Reduced NADPH---hemoprotein reductase] + Oxygen <=> 4-Cholesten-7alpha,12alpha-diol-3-one + [Oxidized NADPH---hemoprotein reductase] + H2O (R04826, EC 1.14.14.139). Catalysed by sterol 12-alpha-hydroxylase: 125696205.
(4) 4-Cholesten-7alpha,12alpha-diol-3-one <=> 7alpha,12alpha-Dihydroxy-5beta-cholestan-3-one. 7alpha,12alpha-Dihydroxy-5beta-cholestan-3-one + NADP+ <=> 4-Cholesten-7alpha,12alpha-diol-3-one + NADPH + H+ (R04823, EC 1.3.1.3). Catalysed by 3-oxo-5-beta-steroid 4-dehydrogenase: AKR1D1 (125693384).
(5) 7alpha,12alpha-Dihydroxy-5beta-cholestan-3-one <=> 3alpha,7alpha,12alpha-Trihydroxy-5beta-cholestane. Reaction R04824 or R04825. No gene is listed for this step.
(6) 3alpha,7alpha,12alpha-Trihydroxy-5beta-cholestane <=> 3alpha,7alpha,12alpha,26-Tetrahydroxy-5beta-cholestane. 3alpha,7alpha,12alpha-Trihydroxy-5beta-cholestane + Oxygen + 2 H+ + 2 Reduced adrenal ferredoxin <=> 3alpha,7alpha,12alpha,26-Tetrahydroxy-5beta-cholestane + H2O + 2 Oxidized adrenal ferredoxin (R04807, EC 1.14.15.15). Catalysed by cholestanetriol 26-monooxygenase: 125697173.
(7) 3alpha,7alpha,12alpha,26-Tetrahydroxy-5beta-cholestane <=> 3alpha,7alpha,12alpha-Trihydroxy-5beta-cholestan-26-al (R08759, EC 1.14.15.15). Catalysed by cholestanetriol 26-monooxygenase: 125697173.
(8) 3alpha,7alpha,12alpha-Trihydroxy-5beta-cholestan-26-al <=> 3alpha,7alpha,12alpha-Trihydroxy-5beta-cholestanoate. 3alpha,7alpha,12alpha-Trihydroxy-5beta-cholestan-26-al + Oxygen + 2 H+ + 2 Reduced adrenal ferredoxin <=> 3alpha,7alpha,12alpha-Trihydroxy-5beta-cholestanoate + H2O + 2 Oxidized adrenal ferredoxin (R08761, EC 1.14.15.15). Catalysed by cholestanetriol 26-monooxygenase: 125697173.
(9) 3alpha,7alpha,12alpha-Trihydroxy-5beta-cholestanoate <=> (25R)-3alpha,7alpha,12alpha-Trihydroxy-5beta-cholestan-26-oyl-CoA. Reaction R08733. No gene is listed for this step.
(10) (25R)-3alpha,7alpha,12alpha-Trihydroxy-5beta-cholestan-26-oyl-CoA <=> (25S)-3alpha,7alpha,12alpha-Trihydroxy-5beta-cholestan-26-oyl-CoA (R08734, EC 5.1.99.4). Catalysed by alpha-methylacyl-CoA racemase: AMACR (125687140).
(11) (25S)-3alpha,7alpha,12alpha-Trihydroxy-5beta-cholestan-26-oyl-CoA <=> (24E)-3alpha,7alpha,12alpha-Trihydroxy-5beta-cholest-24-enoyl-CoA. Reaction R08735 (ACOX2), as in step 1 of module M00862.
(12) (24E)-3alpha,7alpha,12alpha-Trihydroxy-5beta-cholest-24-enoyl-CoA <=> (24R,25R)-3alpha,7alpha,12alpha,24-Tetrahydroxy-5beta-cholestanoyl-CoA. Reaction R04813 (HSD17B4), as in step 2 of module M00862.
(13) (24R,25R)-3alpha,7alpha,12alpha,24-Tetrahydroxy-5beta-cholestanoyl-CoA <=> 3alpha,7alpha,12alpha-Trihydroxy-5beta-24-oxocholestanoyl-CoA. Reaction R04812 (HSD17B4), as in step 3 of module M00862.
(14) 3alpha,7alpha,12alpha-Trihydroxy-5beta-24-oxocholestanoyl-CoA <=> Choloyl-CoA. Reaction R03719 (SCP2), as in step 4 of module M00862.
(15) Choloyl-CoA <=> Cholic acid. Choloyl-CoA + H2O <=> Cholic acid + CoA (R07296, EC 3.1.2.27). Catalysed by bile acid-CoA:amino acid N-acyltransferase: BAAT (125694885); acyl-CoA thioesterase 8: ACOT8 (125701359).
(16) From the product of step 2: 7alpha-Hydroxycholest-4-en-3-one <=> 7alpha-Hydroxy-5beta-cholestan-3-one. 7alpha-Hydroxy-5beta-cholestan-3-one + NADP+ <=> 7alpha-Hydroxycholest-4-en-3-one + NADPH + H+ (R04817, EC 1.3.1.3). Catalysed by 3-oxo-5-beta-steroid 4-dehydrogenase: AKR1D1.
(17) 7alpha-Hydroxy-5beta-cholestan-3-one <=> 3alpha,7alpha-Dihydroxy-5beta-cholestane. Reaction R04818 or R04819. No gene is listed for this step.
(18) 3alpha,7alpha-Dihydroxy-5beta-cholestane <=> 3alpha,7alpha,26-Trihydroxy-5beta-cholestane. 3alpha,7alpha-Dihydroxy-5beta-cholestane + Oxygen + 2 H+ + 2 Reduced adrenal ferredoxin <=> 3alpha,7alpha,26-Trihydroxy-5beta-cholestane + H2O + 2 Oxidized adrenal ferredoxin (R04806, EC 1.14.15.15). Catalysed by cholestanetriol 26-monooxygenase: 125697173.
(19) 3alpha,7alpha,26-Trihydroxy-5beta-cholestane <=> 3alpha,7alpha-Dihydroxy-5beta-cholestan-26-al (R08758, EC 1.14.15.15). Catalysed by cholestanetriol 26-monooxygenase: 125697173.
(20) 3alpha,7alpha-Dihydroxy-5beta-cholestan-26-al <=> 3alpha,7alpha-Dihydroxy-5beta-cholestanate. 3alpha,7alpha-Dihydroxy-5beta-cholestan-26-al + Oxygen + 2 H+ + 2 Reduced adrenal ferredoxin <=> 3alpha,7alpha-Dihydroxy-5beta-cholestanate + H2O + 2 Oxidized adrenal ferredoxin (R08760, EC 1.14.15.15). Catalysed by cholestanetriol 26-monooxygenase: 125697173.
(21) 3alpha,7alpha-Dihydroxy-5beta-cholestanate <=> (25R)-3alpha,7alpha-Dihydroxy-5beta-cholestanoyl-CoA. Reaction R08738. No gene is listed for this step.
(22) (25R)-3alpha,7alpha-Dihydroxy-5beta-cholestanoyl-CoA <=> (25S)-3alpha,7alpha-Dihydroxy-5beta-cholestanoyl-CoA (R08739, EC 5.1.99.4). Catalysed by alpha-methylacyl-CoA racemase: AMACR.
(23) (25S)-3alpha,7alpha-Dihydroxy-5beta-cholestanoyl-CoA <=> (24E)-3alpha,7alpha-Dihydroxy-5beta-cholest-24-enoyl-CoA. Reaction R08740 (ACOX2), as in step 5 of module M00862.
(24) (24E)-3alpha,7alpha-Dihydroxy-5beta-cholest-24-enoyl-CoA <=> (24R,25R)-3alpha,7alpha,24-Trihydroxy-5beta-cholestanoyl-CoA. Reaction R04809 (HSD17B4), as in step 6 of module M00862.
(25) (24R,25R)-3alpha,7alpha,24-Trihydroxy-5beta-cholestanoyl-CoA <=> 3alpha,7alpha-Dihydroxy-5beta-24-oxocholestanoyl-CoA. Reaction R04810 (HSD17B4), as in step 7 of module M00862.
(26) 3alpha,7alpha-Dihydroxy-5beta-24-oxocholestanoyl-CoA <=> Chenodeoxycholoyl-CoA. Reaction R04811 (SCP2), as in step 8 of module M00862.
(27) Chenodeoxycholoyl-CoA <=> Chenodeoxycholate. Chenodeoxycholate + CoA <=> Chenodeoxycholoyl-CoA + H2O (R03974, EC 3.1.2.27). Catalysed by bile acid-CoA:amino acid N-acyltransferase: BAAT; acyl-CoA thioesterase 8: ACOT8.

Cholesterol biosynthesis, FPP => cholesterol (module M00101, partly present):
(1) trans,trans-Farnesyl diphosphate <=> Presqualene diphosphate. 2 trans,trans-Farnesyl diphosphate <=> Diphosphate + Presqualene diphosphate (R00702, EC 2.5.1.21). Catalysed by farnesyl-diphosphate farnesyltransferase: FDFT1 (125689793).
(2) Presqualene diphosphate <=> Squalene. Presqualene diphosphate + NADPH + H+ <=> Diphosphate + Squalene + NADP+ (R02872, EC 2.5.1.21). Catalysed by farnesyl-diphosphate farnesyltransferase: FDFT1.
(3) Squalene <=> (S)-2,3-Epoxysqualene. Squalene + Oxygen + [Reduced NADPH---hemoprotein reductase] <=> (S)-2,3-Epoxysqualene + [Oxidized NADPH---hemoprotein reductase] + H2O (R02874, EC 1.14.14.17). Catalysed by squalene monooxygenase: SQLE (125691209).
(4) (S)-2,3-Epoxysqualene <=> Lanosterol (R03199, EC 5.4.99.7). Catalysed by lanosterol synthase: LSS (125696614).
(5) Lanosterol <=> 4,4-Dimethyl-5alpha-cholesta-8,14,24-trien-3beta-ol. Reaction R05640. No gene is listed for this step.
(6) 4,4-Dimethyl-5alpha-cholesta-8,14,24-trien-3beta-ol <=> 14-Demethyllanosterol. 14-Demethyllanosterol + NADP+ <=> 4,4-Dimethyl-5alpha-cholesta-8,14,24-trien-3beta-ol + NADPH + H+ (R05639, EC 1.3.1.70). Catalysed by Delta14-sterol reductase (lamin-B receptor): LBR (125690023).
(7) 14-Demethyllanosterol <=> 4alpha-Methylzymosterol-4-carboxylate. 14-Demethyllanosterol + 6 Ferrocytochrome b5 + 3 Oxygen + 6 H+ <=> 4alpha-Methylzymosterol-4-carboxylate + 6 Ferricytochrome b5 + 4 H2O (R07509, EC 1.14.18.9). Catalysed by methylsterol monooxygenase: MSMO1 (125692173).
(8) 4alpha-Methylzymosterol-4-carboxylate <=> 3-Keto-4-methylzymosterol. 4alpha-Methylzymosterol-4-carboxylate + NADP+ <=> 3-Keto-4-methylzymosterol + NADPH + H+ + CO2 (R07494, EC 1.1.1.170). Catalysed by sterol-4alpha-carboxylate 3-dehydrogenase (decarboxylating): NSDHL (125699700).
(9) 3-Keto-4-methylzymosterol <=> 4alpha-Methylzymosterol. 3-Keto-4-methylzymosterol + NADPH + H+ <=> 4alpha-Methylzymosterol + NADP+ (R07495, EC 1.1.1.270). Catalysed by 17beta-estradiol 17-dehydrogenase / 3beta-hydroxysteroid 3-dehydrogenase: HSD17B7 (125693253).
(10) 4alpha-Methylzymosterol <=> 4alpha-Carboxy-5alpha-cholesta-8,24-dien-3beta-ol. 4alpha-Methylzymosterol + 6 Ferrocytochrome b5 + 3 Oxygen + 6 H+ <=> 4alpha-Carboxy-5alpha-cholesta-8,24-dien-3beta-ol + 6 Ferricytochrome b5 + 4 H2O (R12403, EC 1.14.18.9). Catalysed by methylsterol monooxygenase: MSMO1.
(11) 4alpha-Carboxy-5alpha-cholesta-8,24-dien-3beta-ol <=> Zymosterone. 4alpha-Carboxy-5alpha-cholesta-8,24-dien-3beta-ol + NADP+ <=> Zymosterone + NADPH + H+ + CO2 (R12404, EC 1.1.1.170). Catalysed by sterol-4alpha-carboxylate 3-dehydrogenase (decarboxylating): NSDHL.
(12) Zymosterone <=> Zymosterol. Zymosterone + NADPH + H+ <=> Zymosterol + NADP+ (R12405, EC 1.1.1.270). Catalysed by 17beta-estradiol 17-dehydrogenase / 3beta-hydroxysteroid 3-dehydrogenase: HSD17B7.
(13) Zymosterol <=> 5alpha-Cholest-8-en-3beta-ol. Zymosterol + NADPH + H+ <=> 5alpha-Cholest-8-en-3beta-ol + NADP+ (R07498, EC 1.3.1.72). Catalysed by Delta24-sterol reductase: DHCR24 (125693834).
(14) 5alpha-Cholest-8-en-3beta-ol <=> Lathosterol. Reaction R03353. No gene is listed for this step.
(15) Lathosterol <=> 7-Dehydrocholesterol. Lathosterol + 2 Ferrocytochrome b5 + Oxygen + 2 H+ <=> 7-Dehydrocholesterol + 2 Ferricytochrome b5 + 2 H2O (R07215, EC 1.14.19.20). Catalysed by Delta7-sterol 5-desaturase: SC5D (125703673).
(16) 7-Dehydrocholesterol <=> Cholesterol. Cholesterol + NAD+ <=> 7-Dehydrocholesterol + NADH + H+ (R01451, EC 1.3.1.21). Catalysed by 7-dehydrocholesterol reductase: DHCR7 (125694906). Alternatively: Cholesterol + NADP+ <=> 7-Dehydrocholesterol + NADPH + H+ (R01456, EC 1.3.1.21). Catalysed by 7-dehydrocholesterol reductase: DHCR7.

Lysine degradation, lysine => saccharopine => acetoacetyl-CoA (module M00032, partly present):
(1) L-Lysine <=> N6-(L-1,3-Dicarboxypropyl)-L-lysine. N6-(L-1,3-Dicarboxypropyl)-L-lysine + NADP+ + H2O <=> L-Lysine + 2-Oxoglutarate + NADPH + H+ (R00716, EC 1.5.1.8). Catalysed by alpha-aminoadipic semialdehyde synthase: AASS (125688366).
(2) N6-(L-1,3-Dicarboxypropyl)-L-lysine <=> L-2-Aminoadipate 6-semialdehyde. N6-(L-1,3-Dicarboxypropyl)-L-lysine + NAD+ + H2O <=> L-Glutamate + L-2-Aminoadipate 6-semialdehyde + NADH + H+ (R02313, EC 1.5.1.9). Catalysed by alpha-aminoadipic semialdehyde synthase: AASS.
(3) L-2-Aminoadipate 6-semialdehyde <=> L-2-Aminoadipate. L-2-Aminoadipate 6-semialdehyde + NAD+ + H2O <=> L-2-Aminoadipate + NADH + H+ (R03102, EC 1.2.1.31). Catalysed by aldehyde dehydrogenase family 7 member A1: ALDH7A1. Alternatively: L-2-Aminoadipate 6-semialdehyde + NADP+ + H2O <=> L-2-Aminoadipate + NADPH + H+ (R03103, EC 1.2.1.31). Catalysed by aldehyde dehydrogenase family 7 member A1: ALDH7A1.
(4) L-2-Aminoadipate <=> 2-Oxoadipate. L-2-Aminoadipate + 2-Oxoglutarate <=> 2-Oxoadipate + L-Glutamate (R01939, EC 2.6.1.39). Catalysed by kynurenine/2-aminoadipate aminotransferase: AADAT (125691924).
(5) 2-Oxoadipate + Enzyme N6-(lipoyl)lysine => [Dihydrolipoyllysine-residue succinyltransferase] S-glutaryldihydrolipoyllysine. 2-Oxoadipate + Enzyme N6-(lipoyl)lysine <=> [Dihydrolipoyllysine-residue succinyltransferase] S-glutaryldihydrolipoyllysine + CO2 (R01940, EC 1.2.4.-). Catalysed by 2-oxoadipate dehydrogenase E1 component: DHTKD1 (125701211). Alternatively: 2-Oxoadipate + Thiamin diphosphate <=> 4-Carboxy-1-hydroxybutyryl-ThPP + CO2 (R13166, EC 1.2.4.-). Catalysed by 2-oxoadipate dehydrogenase E1 component: DHTKD1. Then: 4-Carboxy-1-hydroxybutyryl-ThPP + Enzyme N6-(lipoyl)lysine <=> [Dihydrolipoyllysine-residue succinyltransferase] S-glutaryldihydrolipoyllysine + Thiamin diphosphate (R13167, EC 1.2.4.-). Catalysed by 2-oxoadipate dehydrogenase E1 component: DHTKD1.
(6) [Dihydrolipoyllysine-residue succinyltransferase] S-glutaryldihydrolipoyllysine => Glutaryl-CoA. Glutaryl-CoA + Enzyme N6-(dihydrolipoyl)lysine <=> CoA + [Dihydrolipoyllysine-residue succinyltransferase] S-glutaryldihydrolipoyllysine (R02571, EC 2.3.1.61). Catalysed by 2-oxoglutarate dehydrogenase E2 component (dihydrolipoamide succinyltransferase): DLST.
- Alternative to steps 5-6: 2-Oxoadipate <=> Glutaryl-CoA. 2-Oxoadipate + CoA + NAD+ <=> Glutaryl-CoA + CO2 + NADH + H+ (R01933, EC 1.2.1.-). Catalysed by dihydrolipoyl dehydrogenase: DLD; 2-oxoglutarate dehydrogenase E2 component (dihydrolipoamide succinyltransferase): DLST; 2-oxoadipate dehydrogenase E1 component: DHTKD1.
(7) New starting compound: Enzyme N6-(dihydrolipoyl)lysine <=> Enzyme N6-(lipoyl)lysine. Reaction R07618 (DLD), as in step 6 of module M00009.
(8) From the product of step 6: Glutaryl-CoA <=> Crotonoyl-CoA. Reaction R02488. No gene is listed for this step.
(9) Crotonoyl-CoA <=> (S)-3-Hydroxybutanoyl-CoA. Reaction R03026 (ECHS1, EHHADH, HADHA), as in step 26 of module M00087.
(10) (S)-3-Hydroxybutanoyl-CoA <=> Acetoacetyl-CoA. Reaction R01975 (HADH, EHHADH), as in step 27 of module M00087.

Photorespiration (module M00532, partly present):
(1) D-Ribulose 1,5-bisphosphate <=> 2-Phosphoglycolate + 3-Phospho-D-glycerate. Reaction R03140. No gene is listed for this step.
(2) 2-Phosphoglycolate <=> Glycolate. 2-Phosphoglycolate + H2O <=> Glycolate + Orthophosphate (R01334, EC 3.1.3.18). Catalysed by phosphoglycolate phosphatase: PGP (125700728).
(3) Glycolate + Oxygen <=> Glyoxylate + Hydrogen peroxide (R00475, EC 1.1.3.15). Catalysed by (S)-2-hydroxy-acid oxidase: HAO2 (125686641), HAO1 (125690179).
(4) Hydrogen peroxide => Oxygen. 2 Hydrogen peroxide <=> Oxygen + 2 H2O (R00009, EC 1.11.1.6). Catalysed by catalase: CAT (125695437).
(5) From the product of step 3: Glyoxylate + L-Glutamate <=> 2-Oxoglutarate + Glycine. Glycine + 2-Oxoglutarate <=> Glyoxylate + L-Glutamate (R00372, EC 2.6.1.44). Catalysed by alanine-glyoxylate transaminase / (R)-3-amino-2-methylpropionate-pyruvate transaminase: AGXT2 (125686888); alanine-glyoxylate transaminase / serine-glyoxylate transaminase / serine-pyruvate transaminase: AGXT (125697756).
- Alternative to step 5: Glyoxylate <=> Glycine. L-Alanine + Glyoxylate <=> Pyruvate + Glycine (R00369, EC 2.6.1.44). Catalysed by alanine-glyoxylate transaminase / (R)-3-amino-2-methylpropionate-pyruvate transaminase: AGXT2; alanine-glyoxylate transaminase / serine-glyoxylate transaminase / serine-pyruvate transaminase: AGXT.
(6) Glycine <=> L-Serine. Reaction R00945 (SHMT1), as in step 1 of module M00141.
(7) L-Serine + Glyoxylate <=> Hydroxypyruvate + Glycine (R00588, EC 2.6.1.45). Catalysed by alanine-glyoxylate transaminase / serine-glyoxylate transaminase / serine-pyruvate transaminase: AGXT.
(8) Hydroxypyruvate <=> D-Glycerate. D-Glycerate + NAD+ <=> Hydroxypyruvate + NADH + H+ (R01388, EC 1.1.1.81). Catalysed by glyoxylate/hydroxypyruvate reductase: GRHPR (125687145). Alternatively: D-Glycerate + NADP+ <=> Hydroxypyruvate + NADPH + H+ (R01392, EC 1.1.1.79, 1.1.1.81). Catalysed by glyoxylate/hydroxypyruvate reductase: GRHPR.
(9) D-Glycerate <=> 3-Phospho-D-glycerate. Reaction R01514. No gene is listed for this step.
(10) From the product of step 7: Glycine <=> Ammonia. Reaction R01221 (GLDC, DLD, AMT, GCSH), as in step 4 of module M00621.

O-glycan biosynthesis, mannose type (core M3) (module M00872, partly present):
(1) Dolichyl phosphate D-mannose + [Protein]-L-serine <=> (Man)1 (Ser/Thr)1. Dolichyl phosphate D-mannose + [Protein]-L-serine <=> Dolichyl phosphate + G13027 (R07620, EC 2.4.1.109). Catalysed by dolichyl-phosphate-mannose-protein mannosyltransferase: POMT2 (125694829), POMT1 (125702420).
(2) (Man)1 (Ser/Thr)1 <=> (GlcNAc)1 (Man)1 (Ser/Thr)1. UDP-N-acetyl-D-glucosamine + G13027 <=> UDP + G13087 (R11407, EC 2.4.1.312). Catalysed by protein O-mannose beta-1,4-N-acetylglucosaminyltransferase: POMGNT2 (125696373).
(3) (GlcNAc)1 (Man)1 (Ser/Thr)1 <=> O-mannose core M3. G13087 + UDP-N-acetyl-D-galactosamine <=> O-mannose core M3 + UDP (R12292, EC 2.4.1.313). Catalysed by beta-1,3-N-acetylgalactosaminyltransferase 2: B3GALNT2 (125690206).
(4) O-mannose core M3 <=> Phospho-core M3. O-mannose core M3 + ATP <=> Phospho-core M3 + ADP (R12293, EC 2.7.1.183). Catalysed by glycoprotein-mannosyl O6-kinase: POMK (125692141).
(5) New starting compound: CTP + D-Ribitol 5-phosphate <=> CDP-ribitol. CTP + D-Ribitol 5-phosphate <=> Diphosphate + CDP-ribitol (R02921, EC 2.7.7.40). Catalysed by D-ribitol-5-phosphate cytidylyltransferase: CRPPA (125695969).
(6) CDP-ribitol + Phospho-core M3 <=> (GalNAc)1 (GlcNAc)1 (Man)1 (Rib-ol)1 (P)2 (Ser/Thr)1. Phospho-core M3 + CDP-ribitol <=> G13093 + CMP (R12294, EC 2.7.8.-). Catalysed by fukutin: FKTN (125686719).
(7) (GalNAc)1 (GlcNAc)1 (Man)1 (Rib-ol)1 (P)2 (Ser/Thr)1 <=> (GalNAc)1 (GlcNAc)1 (Man)1 (Rib-ol)2 (P)3 (Ser/Thr)1. Reaction R12295. No gene is listed for this step.
(8) (GalNAc)1 (GlcNAc)1 (Man)1 (Rib-ol)2 (P)3 (Ser/Thr)1 <=> (GalNAc)1 (GlcNAc)1 (Man)1 (Rib-ol)2 (Xyl)1 (P)3 (Ser/Thr)1. UDP-D-xylose + G13094 <=> UDP + G13095 (R12244, EC 2.4.2.61). Catalysed by alpha-dystroglycan beta1,4-xylosyltransferase: RXYLT1 (125685754).
(9) (GalNAc)1 (GlcNAc)1 (Man)1 (Rib-ol)2 (Xyl)1 (P)3 (Ser/Thr)1 <=> (GalNAc)1 (GlcA)1 (GlcNAc)1 (Man)1 (Rib-ol)2 (Xyl)1 (P)3 (Ser/Thr)1. Reaction R12296. No gene is listed for this step.
(10) (GalNAc)1 (GlcA)1 (GlcNAc)1 (Man)1 (Rib-ol)2 (Xyl)1 (P)3 (Ser/Thr)1 <=> (GalNAc)1 (GlcA)1 (GlcNAc)1 (Man)1 (Rib-ol)2 (Xyl)2 (P)3 (Ser/Thr)1. G13096 + UDP-D-xylose <=> G13097 + UDP (R12297, EC 2.4.2.-). Catalysed by glycosyltransferase-like protein LARGE: LARGE1 (125688033), LARGE2 (125695468).
(11) (GalNAc)1 (GlcA)1 (GlcNAc)1 (Man)1 (Rib-ol)2 (Xyl)2 (P)3 (Ser/Thr)1 <=> (GalNAc)1 (GlcA)2 (GlcNAc)1 (Man)1 (Rib-ol)2 (Xyl)2 (P)3 (Ser/Thr)1. G13097 + UDP-D-glucuronate <=> G13098 + UDP (R12298, EC 2.4.1.-). Catalysed by glycosyltransferase-like protein LARGE: LARGE1, LARGE2.

Tetrahydrofolate biosynthesis, GTP => THF (module M00126, partly present):
(1) GTP <=> Formamidopyrimidine nucleoside triphosphate. Reaction R00428 (GCH1), as in step 1 of module M00842.
(2) Formamidopyrimidine nucleoside triphosphate <=> 2,5-Diaminopyrimidine nucleoside triphosphate. Reaction R05046 (GCH1), as in step 2 of module M00842.
(3) 2,5-Diaminopyrimidine nucleoside triphosphate <=> 2,5-Diamino-6-(5'-triphosphoryl-3',4'-trihydroxy-2'-oxopentyl)-amino-4-oxopyrimidine. Reaction R05048 (GCH1), as in step 3 of module M00842.
(4) 2,5-Diamino-6-(5'-triphosphoryl-3',4'-trihydroxy-2'-oxopentyl)-amino-4-oxopyrimidine <=> 7,8-Dihydroneopterin 3'-triphosphate. Reaction R04639 (GCH1), as in step 4 of module M00842.
(5) 7,8-Dihydroneopterin 3'-triphosphate <=> Dihydroneopterin phosphate. Reaction R04638. No gene is listed for this step.
(6) Dihydroneopterin phosphate <=> 7,8-Dihydroneopterin. Reaction R04621. No gene is listed for this step.
- Alternative to steps 5-6: 7,8-Dihydroneopterin 3'-triphosphate <=> 7,8-Dihydroneopterin. 7,8-Dihydroneopterin 3'-triphosphate + 3 H2O <=> 7,8-Dihydroneopterin + 3 Orthophosphate (R04620, EC 3.1.3.1). Catalysed by alkaline phosphatase: 125697440, 125697441, 125703220, ALPL (125703221).
(7) 7,8-Dihydroneopterin <=> 6-(Hydroxymethyl)-7,8-dihydropterin. Reaction R03504. No gene is listed for this step.
(8) 6-(Hydroxymethyl)-7,8-dihydropterin <=> 6-Hydroxymethyl-7,8-dihydropterin diphosphate. Reaction R03503. No gene is listed for this step.
(9) From the product of step 7: 6-(Hydroxymethyl)-7,8-dihydropterin <=> Dihydropteroate. Reaction R03066. No gene is listed for this step.
(10) From the product of step 8: 6-Hydroxymethyl-7,8-dihydropterin diphosphate <=> Dihydropteroate. Reaction R03067. No gene is listed for this step.
(11) Dihydropteroate <=> Dihydrofolate. ATP + Dihydropteroate + L-Glutamate <=> ADP + Orthophosphate + Dihydrofolate (R02237, EC 6.3.2.17). Catalysed by folylpolyglutamate synthase: FPGS (125702643).
(12) Dihydrofolate <=> Tetrahydrofolate. Tetrahydrofolate + NAD+ <=> Dihydrofolate + NADH + H+ (R00936, EC 1.5.1.3). Catalysed by dihydrofolate reductase: DHFR (125686682). Alternatively: Tetrahydrofolate + NADP+ <=> Dihydrofolate + NADPH + H+ (R00939, EC 1.5.1.3). Catalysed by dihydrofolate reductase: DHFR.

Methionine salvage pathway (module M00034, partly present):
(1) L-Methionine <=> S-Adenosyl-L-methionine. Reaction R00177 (125686896, MAT1A, MAT2B), as in step 1 of module M00035.
(2) S-Adenosyl-L-methionine <=> S-Adenosylmethioninamine. S-Adenosyl-L-methionine + H+ <=> S-Adenosylmethioninamine + CO2 (R00178, EC 4.1.1.50). Catalysed by S-adenosylmethionine decarboxylase: AMD1 (125689742).
(3) S-Adenosylmethioninamine <=> 5'-Methylthioadenosine. S-Adenosylmethioninamine + Putrescine <=> 5'-Methylthioadenosine + Spermidine (R01920, EC 2.5.1.16). Catalysed by spermidine synthase: SRM (125703331).
(4) 5'-Methylthioadenosine <=> 5-Methylthio-D-ribose. Reaction R01401. No gene is listed for this step.
(5) 5-Methylthio-D-ribose <=> S-Methyl-5-thio-D-ribose 1-phosphate. Reaction R04143. No gene is listed for this step.
- Alternative to steps 4-5: 5'-Methylthioadenosine <=> S-Methyl-5-thio-D-ribose 1-phosphate. 5'-Methylthioadenosine + Orthophosphate <=> Adenine + S-Methyl-5-thio-D-ribose 1-phosphate (R01402, EC 2.4.2.28). Catalysed by 5'-methylthioadenosine phosphorylase: MTAP (125687201); purine-nucleoside/S-methyl-5'-thioadenosine phosphorylase / adenosine deaminase: LACC1.
(6) S-Methyl-5-thio-D-ribose 1-phosphate <=> S-Methyl-5-thio-D-ribulose 1-phosphate. Reaction R04420. No gene is listed for this step.
(7) S-Methyl-5-thio-D-ribulose 1-phosphate <=> 2,3-Diketo-5-methylthiopentyl-1-phosphate. S-Methyl-5-thio-D-ribulose 1-phosphate <=> 2,3-Diketo-5-methylthiopentyl-1-phosphate + H2O (R07392, EC 4.2.1.109). Catalysed by methylthioribulose-1-phosphate dehydratase: APIP (125695443).
(8) 2,3-Diketo-5-methylthiopentyl-1-phosphate <=> 2-Hydroxy-3-keto-5-methylthiopentenyl-1-phosphate. Reaction R07393. No gene is listed for this step.
(9) 2-Hydroxy-3-keto-5-methylthiopentenyl-1-phosphate <=> 1,2-Dihydroxy-5-(methylthio)pent-1-en-3-one. Reaction R07394. No gene is listed for this step.
- Alternative to steps 8-9: 2,3-Diketo-5-methylthiopentyl-1-phosphate <=> 1,2-Dihydroxy-5-(methylthio)pent-1-en-3-one. 2,3-Diketo-5-methylthiopentyl-1-phosphate + H2O <=> 1,2-Dihydroxy-5-(methylthio)pent-1-en-3-one + Orthophosphate (R07395, EC 3.1.3.77). Catalysed by enolase-phosphatase E1: ENOPH1 (125691731).
(10) 1,2-Dihydroxy-5-(methylthio)pent-1-en-3-one <=> 4-Methylthio-2-oxobutanoic acid. 1,2-Dihydroxy-5-(methylthio)pent-1-en-3-one + Oxygen <=> 4-Methylthio-2-oxobutanoic acid + Formate (R07364, EC 1.13.11.54). Catalysed by 1,2-dihydroxy-3-keto-5-methylthiopentene dioxygenase: ADI1 (125689118).
(11) 4-Methylthio-2-oxobutanoic acid <=> L-Methionine. 4-Methylthio-2-oxobutanoic acid + L-Glutamate <=> L-Methionine + 2-Oxoglutarate (R07396, EC 2.6.1.5). Catalysed by tyrosine aminotransferase: TAT.

GPI-anchor biosynthesis, core oligosaccharide (module M00065, partly present):
(1) 1-Phosphatidyl-D-myo-inositol <=> (GlcNAc)1 (Ino-P)1. UDP-N-acetyl-D-glucosamine + 1-Phosphatidyl-D-myo-inositol <=> UDP + G00143 (R05916, EC 2.4.1.198). Catalysed by phosphatidylinositol N-acetylglucosaminyltransferase subunit A: PIGA (125686880); phosphatidylinositol N-acetylglucosaminyltransferase subunit H: PIGH (125694595); phosphatidylinositol N-acetylglucosaminyltransferase subunit C: PIGC (125693083); phosphatidylinositol N-acetylglucosaminyltransferase subunit Q: PIGQ (125700644); phosphatidylinositol N-acetylglucosaminyltransferase subunit P: PIGP (125684792); dolichol phosphate-mannose biosynthesis regulatory protein: DPM2 (125702470); phosphatidylinositol N-acetylglucosaminyltransferase subunit Y: PIGY (125692663).
(2) (GlcNAc)1 (Ino-P)1 <=> (GlcN)1 (Ino-P)1. G00143 + H2O <=> G00144 + Acetate (R05917, EC 3.5.1.89). Catalysed by N-acetylglucosaminylphosphatidylinositol deacetylase: PIGL (125703152).
(3) (GlcN)1 (Ino-P)1 <=> (GlcN)1 (Ino(acyl)-P)1. Reaction R05918. No gene is listed for this step.
(4) (GlcN)1 (Ino(acyl)-P)1 <=> (GlcN)1 (Ino(acyl)-P)1 (Man)1. Dolichyl phosphate D-mannose + G00145 <=> Dolichyl phosphate + G00146 (R05919, EC 2.4.1.-). Catalysed by GPI mannosyltransferase 1 subunit M: PIGM (125689954); GPI mannosyltransferase 1 subunit X: PIGX (125697676).
(5) (GlcN)1 (Ino(acyl)-P)1 (Man)1 <=> (GlcN)1 (Ino(acyl)-P)1 (Man)2. G00146 + Dolichyl phosphate D-mannose <=> G13128 + Dolichyl phosphate (R12350, EC 2.4.1.-). Catalysed by GPI mannosyltransferase 2: PIGV (125703820).
(6) (GlcN)1 (Ino(acyl)-P)1 (Man)2 <=> (GlcN)1 (Ino(acyl)-P)1 (Man)2 (EtN)1 (P)1. G13128 + Phosphatidylethanolamine <=> G00148 + 1,2-Diacyl-sn-glycerol (R12351, EC 2.7.-.-). Catalysed by GPI ethanolamine phosphate transferase 1: PIGN (125690324).
(7) (GlcN)1 (Ino(acyl)-P)1 (Man)2 (EtN)1 (P)1 <=> (GlcN)1 (Ino(acyl)-P)1 (Man)3 (EtN)1 (P)1. Dolichyl phosphate D-mannose + G00148 <=> Dolichyl phosphate + G00149 (R05922, EC 2.4.1.-). Catalysed by GPI mannosyltransferase 3: PIGB (125698482).
(8) (GlcN)1 (Ino(acyl)-P)1 (Man)3 (EtN)1 (P)1 <=> (GlcN)1 (Ino(acyl)-P)1 (Man)3 (EtN)2 (P)2. Phosphatidylethanolamine + G00149 <=> 1,2-Diacyl-sn-glycerol + G13044 (R08107, EC 2.7.-.-). Catalysed by GPI ethanolamine phosphate transferase 2/3 subunit F: PIGF (125689060); GPI ethanolamine phosphate transferase 3 subunit O: PIGO (125686875).
(9) (GlcN)1 (Ino(acyl)-P)1 (Man)3 (EtN)2 (P)2 <=> (GlcN)1 (Ino(acyl)-P)1 (Man)3 (EtN)3 (P)3. Phosphatidylethanolamine + G13044 <=> 1,2-Diacyl-sn-glycerol + G13152 (R12702, EC 2.7.-.-). Catalysed by GPI ethanolamine phosphate transferase 2/3 subunit F: PIGF; ethanolamine phosphate transferase 2 subunit G: PIGG (125686635).

De novo purine biosynthesis, PRPP + glutamine => IMP (module M00048, partly present):
(1) 5-Phospho-alpha-D-ribose 1-diphosphate + L-Glutamine <=> 5-Phosphoribosylamine. 5-Phosphoribosylamine + Diphosphate + L-Glutamate <=> L-Glutamine + 5-Phospho-alpha-D-ribose 1-diphosphate + H2O (R01072, EC 2.4.2.14). Catalysed by amidophosphoribosyltransferase: PPAT (125692010).
(2) 5-Phosphoribosylamine <=> 5'-Phosphoribosylglycinamide. ATP + 5-Phosphoribosylamine + Glycine <=> ADP + Orthophosphate + 5'-Phosphoribosylglycinamide (R04144, EC 6.3.4.13). Catalysed by phosphoribosylamine--glycine ligase / phosphoribosylglycinamide formyltransferase / phosphoribosylformylglycinamidine cyclo-ligase: 125697151, GART (125697160).
(3) 5'-Phosphoribosylglycinamide <=> 5'-Phosphoribosyl-N-formylglycinamide. 10-Formyltetrahydrofolate + 5'-Phosphoribosylglycinamide <=> Tetrahydrofolate + 5'-Phosphoribosyl-N-formylglycinamide (R04325, EC 2.1.2.2). Catalysed by phosphoribosylamine--glycine ligase / phosphoribosylglycinamide formyltransferase / phosphoribosylformylglycinamidine cyclo-ligase: 125697151, GART.
(4) 5'-Phosphoribosyl-N-formylglycinamide <=> 2-(Formamido)-N1-(5'-phosphoribosyl)acetamidine. Reaction R04463. No gene is listed for this step.
(5) 2-(Formamido)-N1-(5'-phosphoribosyl)acetamidine <=> Aminoimidazole ribotide. ATP + 2-(Formamido)-N1-(5'-phosphoribosyl)acetamidine <=> ADP + Orthophosphate + Aminoimidazole ribotide (R04208, EC 6.3.3.1). Catalysed by phosphoribosylamine--glycine ligase / phosphoribosylglycinamide formyltransferase / phosphoribosylformylglycinamidine cyclo-ligase: 125697151, GART.
(6) Aminoimidazole ribotide <=> 5-Carboxyamino-1-(5-phospho-D-ribosyl)imidazole. Reaction R07404. No gene is listed for this step.
(7) 5-Carboxyamino-1-(5-phospho-D-ribosyl)imidazole <=> 1-(5-Phospho-D-ribosyl)-5-amino-4-imidazolecarboxylate. Reaction R07405. No gene is listed for this step.
(8) 1-(5-Phospho-D-ribosyl)-5-amino-4-imidazolecarboxylate <=> 1-(5'-Phosphoribosyl)-5-amino-4-(N-succinocarboxamide)-imidazole. Reaction R04591. No gene is listed for this step.
(9) 1-(5'-Phosphoribosyl)-5-amino-4-(N-succinocarboxamide)-imidazole <=> 1-(5'-Phosphoribosyl)-5-amino-4-imidazolecarboxamide. 1-(5'-Phosphoribosyl)-5-amino-4-(N-succinocarboxamide)-imidazole <=> Fumarate + 1-(5'-Phosphoribosyl)-5-amino-4-imidazolecarboxamide (R04559, EC 4.3.2.2). Catalysed by adenylosuccinate lyase: ADSL.
